# Cardiolipin Biosynthesis CL(18:4(6Z,9Z,12Z,15Z)/16:1(9Z)/20:5(5Z,8Z,11Z,14Z,17Z)/18:4(6Z,9Z,12Z,15Z)) (SMP0219385)

Organism: Homo sapiens
Category: Metabolite Pathway / Metabolic

## Description
Cardiolipin (CL) is an important component of the inner mitochondrial membrane where it constitutes about 20% of the total lipid composition. It is essential for the optimal function of numerous enzymes that are involved in mitochondrial energy metabolism (Wikipedia). Cardiolipin biosynthesis occurs mainly in the mitochondria, but there also exists an alternative synthesis route for CDP-diacylglycerol that takes place in the endoplasmic reticulum. This second route may supplement this pathway. All membrane-localized enzymes are coloured dark green in the image. First, dihydroxyacetone phosphate (or glycerone phosphate) from glycolysis is used by the cytosolic enzyme glycerol-3-phosphate dehydrogenase [NAD(+)] to synthesize sn-glycerol 3-phosphate. Second, the mitochondrial outer membrane enzyme glycerol-3-phosphate acyltransferase esterifies an acyl-group to the sn-1 position of sn-glycerol 3-phosphate to form 1-acyl-sn-glycerol 3-phosphate (lysophosphatidic acid or LPA). Third, the enzyme 1-acyl-sn-glycerol-3-phosphate acyltransferase converts LPA into phosphatidic acid (PA or 1,2-diacyl-sn-glycerol 3-phosphate) by esterifying an acyl-group to the sn-2 position of the glycerol backbone. PA is then transferred to the inner mitochondrial membrane to continue cardiolipin synthesis. Fourth, magnesium-dependent phosphatidate cytidylyltransferase catalyzes the conversion of PA into CDP-diacylglycerol. Fifth, CDP-diacylglycerol--glycerol-3-phosphate 3-phosphatidyltransferase synthesizes phosphatidylglycerophosphate (PGP). Sixth, phosphatidylglycerophosphatase and protein-tyrosine phosphatase dephosphorylates PGP to form phosphatidylglycerol (PG). Last, cardiolipin synthase catalyzes the synthesis of cardiolipin by transferring a phosphatidyl group from a second CDP-diacylglycerol to PG. It requires a divalent metal cation cofactor.

## Proteins
Glycerol-3-phosphate dehydrogenase [NAD(+)], cytoplasmic (GPD1, P21695); 1-Acyl-sn-glycerol-3-phosphate acyltransferase epsilon (AGPAT5, Q9NUQ2); Phosphatidate cytidylyltransferase 2 (CDS2, O95674); CDP-diacylglycerol--glycerol-3-phosphate 3-phosphatidyltransferase, mitochondrial (PGS1, Q32NB8); Phosphatidylglycerophosphatase and protein-tyrosine phosphatase 1 (PTPMT1, Q8WUK0); Cardiolipin synthase (CRLS1, Q9UJA2)

## Metabolites
Cytidine monophosphate; Cytidine triphosphate; Dihydroxyacetone phosphate; Glycerol 3-phosphate; LysoPA(18:4(6Z,9Z,12Z,15Z)/0:0); NAD; NADH; PA(18:4(6Z,9Z,12Z,15Z)/16:1(9Z)); Palmitoleyl-CoA; PG(16:0/16:0); Stearidonoyl-CoA

## Reactions among these elements
1. Dihydroxyacetone phosphate + NADH => Glycerol 3-phosphate + NAD; catalysed by Glycerol-3-phosphate dehydrogenase [NAD(+)], cytoplasmic (GPD1)
2. Stearidonoyl-CoA + Glycerol 3-phosphate => Coenzyme A + LysoPA(18:4(6Z,9Z,12Z,15Z)/0:0); catalysed by Glycerol-3-phosphate acyltransferase (GPAM)

## References
PMID 16678169, PMID 21173190, PMID 22409430, PMID 18238778, PMID 24549054, PMID 7772607, PMID 14702039, PMID 17974005